# Microbial metabolism in diverse environments - Streptomyces cadmiisoli (part 2 of 3)
KEGG pathway scad01120
Organism: Streptomyces cadmiisoli (Prokaryotes > Bacteria > Actinomycetota > Streptomyces)
Genes are placed on KEGG's reference pathway by orthology. The organism may not use every step.

Further reactions
E-Phenylitaconyl-CoA <=> (2S)-[(R)-Hydroxy(phenyl)methyl]succinyl-CoA. E-Phenylitaconyl-CoA + H2O <=> (2S)-[(R)-Hydroxy(phenyl)methyl]succinyl-CoA (R05599, EC 4.2.1.180). Catalysed by (E)-benzylidenesuccinyl-CoA hydratase: DN051_35625.
Maleic acid <=> Fumarate (R01087, EC 5.2.1.1). Catalysed by maleate isomerase: DN051_24455.
(2R)-3-Sulfolactate <=> 3-Sulfopyruvate. (2R)-3-Sulfolactate + NAD+ <=> 3-Sulfopyruvate + NADH + H+ (R07136, EC 1.1.1.37). Catalysed by malate dehydrogenase: DN051_16285.
D-Galactonate <=> 2-Dehydro-3-deoxy-D-galactonate. D-Galactonate <=> 2-Dehydro-3-deoxy-D-galactonate + H2O (R03033, EC 4.2.1.6). Catalysed by galactonate dehydratase: DN051_26385, DN051_35510.
5-Carboxymethyl-2-hydroxymuconate <=> 5-Carboxy-2-oxohept-3-enedioate (R04379, EC 5.3.3.10). Catalysed by 5-carboxymethyl-2-hydroxymuconate isomerase: DN051_27220.
Ascorbate <=> L-Ascorbate 6-phosphate. Protein N(pi)-phospho-L-histidine + Ascorbate <=> Protein histidine + L-Ascorbate 6-phosphate (R07671, EC 2.7.1.194). Catalysed by ascorbate PTS system EIIA or EIIAB component: DN051_36565; ascorbate PTS system EIIC component: DN051_36570.
3-Oxopropanoate <=> Acetyl-CoA. 3-Oxopropanoate + CoA + NAD+ <=> Acetyl-CoA + CO2 + NADH + H+ (R00705, EC 1.2.1.18, 1.2.1.27). Catalysed by malonate-semialdehyde dehydrogenase (acetylating) / methylmalonate-semialdehyde dehydrogenase: mmsA (DN051_24905).
3-Oxopropanoate <=> Acetyl-CoA. 3-Oxopropanoate + CoA + NADP+ <=> Acetyl-CoA + CO2 + NADPH + H+ (R00706, EC 1.2.1.18). Catalysed by malonate-semialdehyde dehydrogenase (acetylating) / methylmalonate-semialdehyde dehydrogenase: mmsA.
D-Fructose 6-phosphate <=> D-Fructose 1,6-bisphosphate. ATP + D-Fructose 6-phosphate <=> ADP + D-Fructose 1,6-bisphosphate (R00756, EC 2.7.1.11). Catalysed by ATP-dependent phosphofructokinase / diphosphate-dependent phosphofructokinase: DN051_13100, DN051_27785, DN051_32965.
2-Oxo-2,3-dihydrofuran-5-acetate <=> 3-Oxoadipate. 2-Oxo-2,3-dihydrofuran-5-acetate + H2O <=> 3-Oxoadipate (R02991, EC 3.1.1.24). Catalysed by 3-oxoadipate enol-lactonase / 4-carboxymuconolactone decarboxylase: pcaD (DN051_08800), pcaC (DN051_09875).
Thiosulfate <=> Tetrathionate. 2 Thiosulfate + Decylubiquinone <=> Tetrathionate + Decylubiquinol (R07177, EC 1.8.5.2). Catalysed by thiosulfate dehydrogenase (quinone) large subunit: DN051_16445, DN051_22195, DN051_39600.
(Z)-But-2-ene-1,2,3-tricarboxylate <=> (2S,3R)-3-Hydroxybutane-1,2,3-tricarboxylate. (2S,3R)-3-Hydroxybutane-1,2,3-tricarboxylate <=> (Z)-But-2-ene-1,2,3-tricarboxylate + H2O (R04425, EC 4.2.1.99). Catalysed by aconitate hydratase A / 2-methylisocitrate dehydratase: acnA.
Acetaldehyde <=> Acetate. Acetaldehyde + NAD+ + H2O <=> Acetate + NADH + H+ (R00710, EC 1.2.1.3). Catalysed by aldehyde dehydrogenase (NAD+): DN051_15850, DN051_18250, DN051_26795, DN051_30085, DN051_36510.
Acetate <=> Acetyl-CoA. ATP + Acetate + CoA <=> ADP + Acetyl-CoA + Orthophosphate (R00229, EC 6.2.1.13). Catalysed by acetate---CoA ligase (ADP-forming): DN051_22185, DN051_41305.
Acetaldehyde <=> Acetate. Acetaldehyde + NADP+ + H2O <=> Acetate + NADPH + H+ (R00711, EC 1.2.1.-). Catalysed by aldehyde dehydrogenase: DN051_05110.
Glycolate <=> Glyoxylate. Glycolate + Oxygen <=> Glyoxylate + Hydrogen peroxide (R00475, EC 1.1.3.15). Catalysed by glycolate dehydrogenase FAD-linked subunit: DN051_24045.
Glycolate <=> Glyoxylate. Glycolate + Acceptor <=> Glyoxylate + Reduced acceptor (R00476, EC 1.1.99.14). Catalysed by glycolate dehydrogenase FAD-linked subunit: DN051_24045.
Fumarate + Acetoacetate <=> 4-Fumarylacetoacetate. Acetoacetate + Fumarate <=> 4-Fumarylacetoacetate + H2O (R01364, EC 3.7.1.2). Catalysed by fumarylacetoacetase: fahA (DN051_17275).
Pyruvate <=> Phosphoenolpyruvate. ATP + Pyruvate <=> ADP + Phosphoenolpyruvate (R00200, EC 2.7.1.40). Catalysed by pyruvate kinase: pyk (DN051_13115), pyk (DN051_28400).
Phosphoenolpyruvate <=> Enolpyruvoyl-2-diphospho-5'-guanosine. Phosphoenolpyruvate + GTP <=> Enolpyruvoyl-2-diphospho-5'-guanosine + Diphosphate (R12646, EC 2.7.7.105). Catalysed by 2-phospho-L-lactate/phosphoenolpyruvate guanylyltransferase: cofC.
Enolpyruvoyl-2-diphospho-5'-guanosine + 7,8-Didemethyl-8-hydroxy-5-deazariboflavin <=> Dehydro coenzyme F420-0. Enolpyruvoyl-2-diphospho-5'-guanosine + 7,8-Didemethyl-8-hydroxy-5-deazariboflavin <=> GMP + Dehydro coenzyme F420-0 (R12648, EC 2.7.8.28). Catalysed by LPPG:FO 2-phospho-L-lactate transferase: DN051_23470.
Dehydro coenzyme F420-0 <=> Coenzyme F420-0. Coenzyme F420-0 + FMN <=> Dehydro coenzyme F420-0 + Reduced FMN (R12720, EC 1.3.8.17). Catalysed by dehydro coenzyme F420 reductase / coenzyme F420-0:L-glutamate ligase / coenzyme F420-1:gamma-L-glutamate ligase: DN051_23465.
Pyruvate <=> Acetyl-CoA. Pyruvate + CoA + NAD+ <=> Acetyl-CoA + CO2 + NADH + H+ (R00209, EC 1.2.1.104). Catalysed by pyruvate dehydrogenase E1 component: DN051_01870, aceE (DN051_07930), aceE (DN051_26540), aceE (DN051_27470), aceE (DN051_35875), DN051_38250; dihydrolipoyl dehydrogenase: lpdA (DN051_09695), lpdA (DN051_27485); pyruvate dehydrogenase E2 component (dihydrolipoyllysine-residue acetyltransferase): DN051_03635, DN051_07935, sucB (DN051_27480).
Pyruvate + Succinate semialdehyde <=> 2,4-Dihydroxyhept-2-enedioate. Succinate semialdehyde + Pyruvate <=> 2,4-Dihydroxyhept-2-enedioate (R01647, EC 4.1.2.52). Catalysed by 4-hydroxy-2-oxoheptanedioate aldolase: DN051_13770.
Succinate semialdehyde <=> Succinate. Succinate semialdehyde + NAD+ + H2O <=> Succinate + NADH + H+ (R00713, EC 1.2.1.16). Catalysed by succinate-semialdehyde dehydrogenase / glutarate-semialdehyde dehydrogenase: DN051_03615, DN051_03835, gabD2, DN051_33000, DN051_34020.
Succinate semialdehyde <=> Succinate. Succinate semialdehyde + NADP+ + H2O <=> Succinate + NADPH + H+ (R00714, EC 1.2.1.16, 1.2.1.79). Catalysed by succinate-semialdehyde dehydrogenase / glutarate-semialdehyde dehydrogenase: DN051_03615, DN051_03835, gabD2, DN051_33000, DN051_34020.
(S)-3-Hydroxybutanoyl-CoA <=> Acetoacetyl-CoA. (S)-3-Hydroxybutanoyl-CoA + NADP+ <=> Acetoacetyl-CoA + NADPH + H+ (R01976, EC 1.1.1.157). Catalysed by 3-hydroxybutyryl-CoA dehydrogenase: DN051_09600, DN051_13300, DN051_19550, DN051_30695.
Oxaloacetate <=> Phosphoenolpyruvate. GTP + Oxaloacetate <=> GDP + Phosphoenolpyruvate + CO2 (R00431, EC 4.1.1.32). Catalysed by phosphoenolpyruvate carboxykinase (GTP): DN051_15370.
Oxaloacetate <=> Phosphoenolpyruvate. ITP + Oxaloacetate <=> IDP + Phosphoenolpyruvate + CO2 (R00726, EC 4.1.1.32). Catalysed by phosphoenolpyruvate carboxykinase (GTP): DN051_15370.
Adipate semialdehyde <=> Adipate. Adipate semialdehyde + NADP+ + H2O <=> Adipate + NADPH + H+ (R05099, EC 1.2.1.4). Catalysed by NADP-dependent aldehyde dehydrogenase: DN051_29150.
L-Glutamate <=> L-Glutamine. 2 L-Glutamate + NADP+ <=> L-Glutamine + 2-Oxoglutarate + NADPH + H+ (R00114, EC 1.4.1.13). Catalysed by glutamate synthase (NADPH) large chain: DN051_28270; glutamate synthase (NADPH) small chain: gltD.
L-Glutamate <=> 2-Oxoglutarate. L-Glutamate + NAD+ + H2O <=> 2-Oxoglutarate + Ammonia + NADH + H+ (R00243, EC 1.4.1.2, 1.4.1.3). Catalysed by glutamate dehydrogenase (NAD(P)+): DN051_08445, DN051_41825; glutamate dehydrogenase: DN051_23670.
2-Oxoglutarate <=> Succinyl-CoA. 2-Oxoglutarate + CoA + NAD+ <=> Succinyl-CoA + CO2 + NADH + H+ (R08549, EC 1.2.1.105). Catalysed by dihydrolipoyl dehydrogenase: lpdA; multifunctional 2-oxoglutarate metabolism enzyme: kgd (DN051_14020).
L-Glutamate <=> 4-Aminobutanoate. L-Glutamate <=> 4-Aminobutanoate + CO2 (R00261, EC 4.1.1.15). Catalysed by glutamate decarboxylase: DN051_08130, DN051_26625.
4-Aminobutanoate <=> Succinate semialdehyde. 4-Aminobutanoate + 2-Oxoglutarate <=> Succinate semialdehyde + L-Glutamate (R01648, EC 2.6.1.19). Catalysed by 4-aminobutyrate aminotransferase: DN051_09805, DN051_34015; 4-aminobutyrate aminotransferase / (S)-3-amino-2-methylpropionate transaminase / 5-aminovalerate transaminase: gabT.
4-Aminobutanoate <=> Succinate semialdehyde. 4-Aminobutanoate + Pyruvate <=> Succinate semialdehyde + L-Alanine (R10178, EC 2.6.1.96). Catalysed by 4-aminobutyrate---pyruvate transaminase: DN051_36185.
L-Glutamate <=> L-Glutamyl-tRNA(Glu). tRNA(Glu) + L-Glutamate + ATP <=> L-Glutamyl-tRNA(Glu) + Diphosphate + AMP (R05578, EC 6.1.1.17). Catalysed by glutamyl-tRNA synthetase: DN051_12525.
L-Glutamyl-tRNA(Glu) <=> (S)-4-Amino-5-oxopentanoate. L-Glutamyl-tRNA(Glu) + NADPH + H+ <=> (S)-4-Amino-5-oxopentanoate + tRNA(Glu) + NADP+ (R04109, EC 1.2.1.70). Catalysed by glutamyl-tRNA reductase: DN051_17795.
(S)-4-Amino-5-oxopentanoate <=> 5-Aminolevulinate. 5-Aminolevulinate <=> (S)-4-Amino-5-oxopentanoate (R02272, EC 5.4.3.8). Catalysed by glutamate-1-semialdehyde 2,1-aminomutase: hemL (DN051_17675).
5-Aminolevulinate <=> Porphobilinogen. 2 5-Aminolevulinate <=> Porphobilinogen + 2 H2O (R00036, EC 4.2.1.24). Catalysed by porphobilinogen synthase: DN051_17780.
Porphobilinogen <=> Hydroxymethylbilane. 4 Porphobilinogen + H2O <=> Hydroxymethylbilane + 4 Ammonia (R00084, EC 2.5.1.61). Catalysed by hydroxymethylbilane synthase: DN051_17790, hemC (DN051_34860).
Hydroxymethylbilane <=> Uroporphyrinogen III. Hydroxymethylbilane <=> Uroporphyrinogen III + H2O (R03165, EC 4.2.1.75). Catalysed by uroporphyrinogen-III synthase: DN051_23875; uroporphyrinogen III methyltransferase / synthase: DN051_17785.
Uroporphyrinogen III <=> Precorrin 2. 2 S-Adenosyl-L-methionine + Uroporphyrinogen III <=> 2 S-Adenosyl-L-homocysteine + Precorrin 2 (R03194, EC 2.1.1.107). Catalysed by uroporphyrin-III C-methyltransferase / precorrin-2 dehydrogenase / sirohydrochlorin ferrochelatase: cobA (DN051_30910); uroporphyrinogen III methyltransferase / synthase: DN051_17785.
Precorrin 2 <=> Sirohydrochlorin. Precorrin 2 + NAD+ <=> Sirohydrochlorin + NADH + H+ (R03947, EC 1.3.1.76). Catalysed by uroporphyrin-III C-methyltransferase / precorrin-2 dehydrogenase / sirohydrochlorin ferrochelatase: cobA.
3-Phospho-D-glycerate <=> 3-Phosphonooxypyruvate. 3-Phospho-D-glycerate + NAD+ <=> 3-Phosphonooxypyruvate + NADH + H+ (R01513, EC 1.1.1.95). Catalysed by D-3-phosphoglycerate dehydrogenase / 2-oxoglutarate reductase: DN051_12705.
D-Fructose 6-phosphate <=> D-Erythrose 4-phosphate. D-Fructose 6-phosphate + Orthophosphate <=> Acetyl phosphate + D-Erythrose 4-phosphate + H2O (R00761, EC 4.1.2.22). Catalysed by xylulose-5-phosphate/fructose-6-phosphate phosphoketolase: DN051_04285.
D-Fructose 6-phosphate <=> D-Fructose 1,6-bisphosphate. Diphosphate + D-Fructose 6-phosphate <=> Orthophosphate + D-Fructose 1,6-bisphosphate (R00764, EC 2.7.1.90). Catalysed by ATP-dependent phosphofructokinase / diphosphate-dependent phosphofructokinase: DN051_13100, DN051_27785, DN051_32965.
D-Ribose 5-phosphate <=> 5-Phospho-alpha-D-ribose 1-diphosphate. ATP + D-Ribose 5-phosphate <=> AMP + 5-Phospho-alpha-D-ribose 1-diphosphate (R01049, EC 2.7.6.1). Catalysed by ribose-phosphate pyrophosphokinase: DN051_22940.
Hydrogen sulfide + O-Acetyl-L-serine <=> Acetate + L-Cysteine. O-Acetyl-L-serine + Hydrogen sulfide <=> L-Cysteine + Acetate (R00897, EC 2.5.1.47). Catalysed by cysteine synthase: DN051_33735.
L-Serine <=> 5,10-Methylenetetrahydromethanopterin. L-Serine + 5,6,7,8-Tetrahydromethanopterin <=> 5,10-Methylenetetrahydromethanopterin + Glycine + H2O (R09099, EC 2.1.2.1). Catalysed by glycine hydroxymethyltransferase: DN051_12920, DN051_13390, DN051_16210.
2-Phospho-D-glycerate <=> 3-Phospho-D-glycerate (R01518, EC 5.4.2.11). Catalysed by 2,3-bisphosphoglycerate-dependent phosphoglycerate mutase: DN051_21425.
alpha-D-Glucose 6-phosphate <=> beta-D-Fructose 6-phosphate (R02740, EC 5.3.1.9). Catalysed by glucose-6-phosphate isomerase: DN051_08960, DN051_28810.
Homogentisate <=> 4-Maleylacetoacetate. Homogentisate + Oxygen <=> 4-Maleylacetoacetate (R02519, EC 1.13.11.5). Catalysed by homogentisate 1,2-dioxygenase: DN051_30050.
Benzene-1,2,4-triol <=> 2-Maleylacetate. Benzene-1,2,4-triol + Oxygen <=> 2-Maleylacetate (R03891, EC 1.13.11.37). Catalysed by hydroxyquinol 1,2-dioxygenase: DN051_35325.
Benzene-1,2,4-triol <=> 3-Hydroxy-cis,cis-muconate. Benzene-1,2,4-triol + Oxygen <=> 3-Hydroxy-cis,cis-muconate (R04061, EC 1.13.11.37). Catalysed by hydroxyquinol 1,2-dioxygenase: DN051_35325.
2,5-Dihydroxybenzoate <=> Maleylpyruvate. 2,5-Dihydroxybenzoate + Oxygen <=> Maleylpyruvate (R02656, EC 1.13.11.4). Catalysed by gentisate 1,2-dioxygenase: DN051_36935, DN051_38290.
Maleylpyruvate <=> 3-Fumarylpyruvate (R03868, EC 5.2.1.4). Catalysed by maleylpyruvate isomerase: DN051_28720, DN051_36925.
3-Fumarylpyruvate <=> Fumarate + Pyruvate. 3-Fumarylpyruvate + H2O <=> Fumarate + Pyruvate (R01085, EC 3.7.1.5). Catalysed by acylpyruvate hydrolase: DN051_36930.
4-Hydroxybenzoate <=> Phenol. 4-Hydroxybenzoate <=> Phenol + CO2 (R01238, EC 4.1.1.61). Catalysed by flavin prenyltransferase: DN051_17590.
3,4-Dihydroxybenzoate <=> 3-Carboxy-cis,cis-muconate. 3,4-Dihydroxybenzoate + Oxygen <=> 3-Carboxy-cis,cis-muconate (R01631, EC 1.13.11.3). Catalysed by protocatechuate 3,4-dioxygenase, alpha subunit: pcaG (DN051_08790); protocatechuate 3,4-dioxygenase, beta subunit: pcaH (DN051_08785).
3,4-Dihydroxybenzoate <=> 4-Carboxy-2-hydroxymuconate semialdehyde. 3,4-Dihydroxybenzoate + Oxygen <=> 4-Carboxy-2-hydroxymuconate semialdehyde (R01632, EC 1.13.11.8). Catalysed by protocatechuate 4,5-dioxygenase, beta chain: DN051_04005.
Formate <=> CO2. Formate + NAD+ <=> H+ + CO2 + NADH (R00519, EC 1.17.1.9). Catalysed by formate dehydrogenase: DN051_23180, DN051_36650; formate dehydrogenase subunit gamma: DN051_30215, DN051_36150.
4-Hydroxybenzoate <=> 3,4-Dihydroxybenzoate. 4-Hydroxybenzoate + Oxygen + NADPH + H+ <=> 3,4-Dihydroxybenzoate + NADP+ + H2O (R01298, EC 1.14.13.2). Catalysed by p-hydroxybenzoate 3-monooxygenase: DN051_23190, DN051_32495.
4-Hydroxybenzoate <=> 4-Hydroxybenzoyl-CoA. 4-Hydroxybenzoyl-CoA + H2O <=> 4-Hydroxybenzoate + CoA (R01301, EC 3.1.2.23). Catalysed by 4-hydroxybenzoyl-CoA thioesterase: DN051_01380.
3-Hydroxybenzoate <=> 2,5-Dihydroxybenzoate. 3-Hydroxybenzoate + Oxygen + NADH + H+ <=> 2,5-Dihydroxybenzoate + NAD+ + H2O (R02589, EC 1.14.13.24). Catalysed by 3-hydroxybenzoate 6-monooxygenase: DN051_13645, DN051_36950, DN051_38295.
Formaldehyde <=> Formate. Formaldehyde + NAD+ + H2O <=> Formate + NADH + H+ (R00604, EC 1.2.1.46). Catalysed by glutathione-independent formaldehyde dehydrogenase: DN051_35270.
S-(Hydroxymethyl)glutathione <=> S-Formylglutathione. S-(Hydroxymethyl)glutathione + NAD+ <=> S-Formylglutathione + NADH + H+ (R06983, EC 1.1.1.284). Catalysed by S-(hydroxymethyl)glutathione dehydrogenase / alcohol dehydrogenase: DN051_26865, DN051_30090.
D-Gluconic acid <=> 6-Phospho-D-gluconate. ATP + D-Gluconic acid <=> ADP + 6-Phospho-D-gluconate (R01737, EC 2.7.1.12). Catalysed by gluconokinase: DN051_30225, DN051_35450.
L-Aspartate 4-semialdehyde <=> (2S,4S)-4-Hydroxy-2,3,4,5-tetrahydrodipicolinate. L-Aspartate 4-semialdehyde + Pyruvate <=> (2S,4S)-4-Hydroxy-2,3,4,5-tetrahydrodipicolinate + H2O (R10147, EC 4.3.3.7). Catalysed by 4-hydroxy-tetrahydrodipicolinate synthase: dapA (DN051_11830), DN051_25890, dapA (DN051_28995), DN051_29095.
L-2,4-Diaminobutanoate <=> 1,3-Diaminopropane. L-2,4-Diaminobutanoate <=> 1,3-Diaminopropane + CO2 (R07650, EC 4.1.1.86). Catalysed by L-2,4-diaminobutyrate decarboxylase: DN051_28380.
Ectoine <=> 5-Hydroxyectoine. Ectoine + 2-Oxoglutarate + Oxygen <=> 5-Hydroxyectoine + Succinate + CO2 (R08050, EC 1.14.11.55). Catalysed by ectoine hydroxylase: thpD (DN051_29180).
3-Hydroxypimeloyl-CoA <=> 3-Oxopimeloyl-CoA. 3-Hydroxypimeloyl-CoA + NAD+ <=> 3-Oxopimeloyl-CoA + NADH + H+ (R05305, EC 1.1.1.35). Catalysed by 3-hydroxyacyl-CoA dehydrogenase / enoyl-CoA hydratase / 3-hydroxybutyryl-CoA epimerase: DN051_08650.
3-Oxopimeloyl-CoA <=> Glutaryl-CoA. 3-Oxopimeloyl-CoA + CoA <=> Glutaryl-CoA + Acetyl-CoA (R05586, EC 2.3.1.16). Catalysed by acetyl-CoA acyltransferase: DN051_26750, DN051_28310, DN051_01775, DN051_10795, DN051_32200.
Xanthine <=> Urate. Xanthine + NAD+ + H2O <=> Urate + NADH + H+ (R02103, EC 1.17.1.4). Catalysed by xanthine dehydrogenase YagR molybdenum-binding subunit: DN051_07835, DN051_35600; xanthine dehydrogenase YagS FAD-binding subunit: DN051_07840, DN051_35595; xanthine dehydrogenase YagT iron-sulfur-binding subunit: DN051_07845, DN051_35590.
Urate <=> 5-Hydroxyisourate. Urate + Oxygen + H2O <=> 5-Hydroxyisourate + Hydrogen peroxide (R02106, EC 1.7.3.3). Catalysed by urate oxidase: pucL (DN051_10065).
5-Hydroxyisourate <=> 5-Hydroxy-2-oxo-4-ureido-2,5-dihydro-1H-imidazole-5-carboxylate. 5-Hydroxyisourate + H2O <=> 5-Hydroxy-2-oxo-4-ureido-2,5-dihydro-1H-imidazole-5-carboxylate (R06601, EC 3.5.2.17). Catalysed by 5-hydroxyisourate hydrolase: uraH (DN051_10070).
5-Hydroxy-2-oxo-4-ureido-2,5-dihydro-1H-imidazole-5-carboxylate <=> (S)-Allantoin. 5-Hydroxy-2-oxo-4-ureido-2,5-dihydro-1H-imidazole-5-carboxylate <=> (S)-Allantoin + CO2 (R06604, EC 4.1.1.97). Catalysed by 2-oxo-4-hydroxy-4-carboxy-5-ureidoimidazoline decarboxylase: uraD (DN051_10075), DN051_16100.
(S)-Allantoin <=> Allantoate. (S)-Allantoin + H2O <=> Allantoate (R02425, EC 3.5.2.5). Catalysed by allantoinase: allB (DN051_09970).
Allantoate <=> (S)-Ureidoglycolate + Urea. Allantoate + H2O <=> (S)-Ureidoglycolate + Urea (R02422, EC 3.5.3.4). Catalysed by allantoicase: alc (DN051_09965).
Urea <=> HCO3- + Ammonia. Urea + 2 H2O <=> HCO3- + 2 Ammonia (R13420, EC 3.5.1.5). Catalysed by urease subunit alpha: DN051_12645, DN051_32840; urease subunit beta: DN051_32835; urease subunit gamma: DN051_32830; urease subunit gamma/beta: ureA (DN051_12650).
Ammonia <=> L-Glutamine. ATP + L-Glutamate + Ammonia <=> ADP + Orthophosphate + L-Glutamine (R00253, EC 6.3.1.2). Catalysed by glutamine synthetase: DN051_08330, DN051_27155, DN051_27270, glnA (DN051_27400), DN051_30585.
1,3,7-Trimethyluric acid <=> 3,6,8-Trimethylallantoin. 1,3,7-Trimethyluric acid + Oxygen + 2 H2O <=> 3,6,8-Trimethylallantoin + CO2 + Hydrogen peroxide (R07981, EC 1.7.3.3). Catalysed by urate oxidase: pucL.
Acrylic acid <=> Acrylamide. Acrylic acid + Ammonia <=> Acrylamide + H2O (R05551, EC 3.5.1.4). Catalysed by amidase: DN051_06545, DN051_07035, DN051_07330.
O-Succinyl-L-homoserine + Hydrogen sulfide <=> L-Homocysteine + Succinate (R01288, EC 2.5.1.48). Catalysed by cystathionine gamma-synthase: DN051_15470.
3-Oxoadipate <=> 2-Maleylacetate. 3-Oxoadipate + NAD+ <=> 2-Maleylacetate + NADH + H+ (R02988, EC 1.3.1.32). Catalysed by maleylacetate reductase: DN051_35320, DN051_43515.
3-Oxoadipate <=> 2-Maleylacetate. 3-Oxoadipate + NADP+ <=> 2-Maleylacetate + NADPH + H+ (R02989, EC 1.3.1.32). Catalysed by maleylacetate reductase: DN051_35320, DN051_43515.
Anthranilate <=> Anthraniloyl-CoA. ATP + Anthranilate + CoA <=> AMP + Diphosphate + Anthraniloyl-CoA (R00982, EC 6.2.1.32). Catalysed by 2-aminobenzoate-CoA ligase: DN051_11005.
Anthraniloyl-CoA <=> 2-Amino-5-oxocyclohex-1-enecarbonyl-CoA. Anthraniloyl-CoA + Oxygen + 2 NADH + 2 H+ <=> 2-Amino-5-oxocyclohex-1-enecarbonyl-CoA + H2O + 2 NAD+ (R03998, EC 1.14.13.40). Catalysed by anthraniloyl-CoA monooxygenase: DN051_11015.
Anthraniloyl-CoA <=> 2-Amino-5-oxocyclohex-1-enecarbonyl-CoA. Anthraniloyl-CoA + Oxygen + 2 NADPH + 2 H+ <=> 2-Amino-5-oxocyclohex-1-enecarbonyl-CoA + H2O + 2 NADP+ (R03999, EC 1.14.13.40). Catalysed by anthraniloyl-CoA monooxygenase: DN051_11015.
Thiosulfate <=> Sulfite. Thiosulfate + Cyanide ion <=> Sulfite + Thiocyanate (R01931, EC 2.8.1.1). Catalysed by thiosulfate/3-mercaptopyruvate sulfurtransferase: DN051_11260, DN051_21215.
Parapyruvate <=> Pyruvate. Parapyruvate <=> 2 Pyruvate (R00008, EC 4.1.3.17). Catalysed by 4-hydroxy-4-methyl-2-oxoglutarate aldolase: DN051_04625.
D-Glucose 1-phosphate <=> UDP-glucose. UTP + D-Glucose 1-phosphate <=> Diphosphate + UDP-glucose (R00289, EC 2.7.7.9). Catalysed by UTP--glucose-1-phosphate uridylyltransferase: DN051_05360, galU (DN051_22665).
UDP-glucose <=> UDP-glucuronate. UDP-glucose + H2O + 2 NAD+ <=> UDP-glucuronate + 2 NADH + 2 H+ (R00286, EC 1.1.1.22). Catalysed by UDPglucose 6-dehydrogenase: DN051_23385.
4-Carboxy-4-hydroxy-2-oxoadipate <=> Pyruvate + Oxaloacetate. 4-Carboxy-4-hydroxy-2-oxoadipate <=> Oxaloacetate + Pyruvate (R00350, EC 4.1.3.17). Catalysed by 4-hydroxy-4-methyl-2-oxoglutarate aldolase: DN051_04625.
O-Phospho-L-serine <=> L-Serine. O-Phospho-L-serine + H2O <=> L-Serine + Orthophosphate (R00582, EC 3.1.3.3). Catalysed by phosphoserine phosphatase: serB (DN051_29530).
(R)-Lactate <=> Pyruvate. (R)-Lactate + NAD+ <=> Pyruvate + NADH + H+ (R00704, EC 1.1.1.28). Catalysed by D-lactate dehydrogenase: DN051_27790.
Ethanol <=> Acetaldehyde. Ethanol + NADP+ <=> Acetaldehyde + NADPH + H+ (R00746, EC 1.1.1.2). Catalysed by alcohol dehydrogenase (NADP+): DN051_15700.
Ethanol <=> Acetaldehyde. Ethanol + NAD+ <=> Acetaldehyde + NADH + H+ (R00754, EC 1.1.1.1). Catalysed by S-(hydroxymethyl)glutathione dehydrogenase / alcohol dehydrogenase: DN051_26865, DN051_30090; alcohol dehydrogenase, propanol-preferring: DN051_01655, DN051_03865, DN051_34595, DN051_42300, DN051_43445, DN051_43800.
D-Fructose 1-phosphate <=> Glycerone phosphate. D-Fructose 1-phosphate <=> Glycerone phosphate + D-Glyceraldehyde (R02568, EC 4.1.2.13). Catalysed by fructose-bisphosphate aldolase, class II: DN051_02290, DN051_18935, DN051_33700.
alpha-D-Glucose <=> beta-D-Glucose (R01602, EC 5.1.3.3). Catalysed by aldose 1-epimerase: DN051_18945, DN051_26355, DN051_26455.
beta-D-Glucose <=> D-Glucono-1,5-lactone. beta-D-Glucose + NAD+ <=> D-Glucono-1,5-lactone + NADH + H+ (R01520, EC 1.1.1.47). Catalysed by glucose 1-dehydrogenase: DN051_35420.
beta-D-Glucose <=> D-Glucono-1,5-lactone. beta-D-Glucose + NADP+ <=> D-Glucono-1,5-lactone + NADPH + H+ (R01521, EC 1.1.1.47). Catalysed by glucose 1-dehydrogenase: DN051_35420.
beta-D-Glucose <=> beta-D-Glucose 6-phosphate. ATP + beta-D-Glucose <=> ADP + beta-D-Glucose 6-phosphate (R01600, EC 2.7.1.2). Catalysed by glucokinase: DN051_09895, DN051_21655, DN051_27750, DN051_33595.
beta-D-Glucose <=> beta-D-Glucose 6-phosphate. Polyphosphate + beta-D-Glucose <=> Polyphosphate + beta-D-Glucose 6-phosphate (R02187, EC 2.7.1.63). Catalysed by polyphosphate glucokinase: DN051_14970.
alpha-D-Glucose <=> alpha-D-Glucose 6-phosphate. ATP + alpha-D-Glucose <=> ADP + alpha-D-Glucose 6-phosphate (R01786, EC 2.7.1.2). Catalysed by glucokinase: DN051_09895, DN051_21655, DN051_27750, DN051_33595.
alpha-D-Glucose <=> alpha-D-Glucose 6-phosphate. Polyphosphate + alpha-D-Glucose <=> Polyphosphate + alpha-D-Glucose 6-phosphate (R02189, EC 2.7.1.63). Catalysed by polyphosphate glucokinase: DN051_14970.
D-Glucose 1-phosphate <=> alpha-D-Glucose 6-phosphate (R00959, EC 5.4.2.2). Catalysed by phosphoglucomutase: DN051_35140.
Butanal <=> Butanoyl-CoA. Butanal + CoA + NAD+ <=> Butanoyl-CoA + NADH + H+ (R01172, EC 1.2.1.10). Catalysed by acetaldehyde dehydrogenase: DN051_00515, DN051_40295.
Butanoyl-CoA <=> Crotonoyl-CoA. Butanoyl-CoA + NAD+ <=> Crotonoyl-CoA + NADH + H+ (R01171, EC 1.3.1.44). Catalysed by enoyl-[acyl-carrier protein] reductase / trans-2-enoyl-CoA reductase (NAD+): DN051_37535.
Butanoyl-CoA <=> Crotonoyl-CoA. Butanoyl-CoA + NADP+ <=> Crotonoyl-CoA + NADPH + H+ (R09738, EC 1.3.1.86). Catalysed by crotonyl-CoA reductase: ccrA (DN051_09610).
myo-Inositol <=> 2,4,6/3,5-Pentahydroxycyclohexanone. myo-Inositol + NAD+ <=> 2,4,6/3,5-Pentahydroxycyclohexanone + NADH + H+ (R01183, EC 1.1.1.18). Catalysed by myo-inositol 2-dehydrogenase / D-chiro-inositol 1-dehydrogenase: DN051_08125, DN051_09920, DN051_34390.
2,4,6/3,5-Pentahydroxycyclohexanone <=> 3D-3,5/4-Trihydroxycyclohexane-1,2-dione. 2,4,6/3,5-Pentahydroxycyclohexanone <=> 3D-3,5/4-Trihydroxycyclohexane-1,2-dione + H2O (R02782, EC 4.2.1.44). Catalysed by inosose dehydratase: DN051_08230.
3D-3,5/4-Trihydroxycyclohexane-1,2-dione <=> 5-Deoxy-D-glucuronate. 3D-3,5/4-Trihydroxycyclohexane-1,2-dione + H2O <=> 5-Deoxy-D-glucuronate (R08603, EC 3.7.1.22). Catalysed by 3D-(3,5/4)-trihydroxycyclohexane-1,2-dione acylhydrolase (decyclizing): iolD (DN051_24900).
5-Deoxy-D-glucuronate <=> 2-Deoxy-5-keto-D-gluconic acid (R08503, EC 5.3.1.30). Catalysed by 5-deoxy-glucuronate isomerase: iolB (DN051_24895).
2-Deoxy-5-keto-D-gluconic acid <=> 2-Deoxy-5-keto-D-gluconic acid 6-phosphate. 2-Deoxy-5-keto-D-gluconic acid + ATP <=> 2-Deoxy-5-keto-D-gluconic acid 6-phosphate + ADP (R05661, EC 2.7.1.92). Catalysed by 5-dehydro-2-deoxygluconokinase: iolC (DN051_24885).
Benzoyl phosphate <=> Benzoate. Benzoyl phosphate + H2O <=> Benzoate + Orthophosphate (R01421, EC 3.6.1.7). Catalysed by acylphosphatase: DN051_12345.
Cholesterol <=> Cholest-4-en-3-one. Cholesterol + Oxygen <=> Cholest-4-en-3-one + Hydrogen peroxide (R01459, EC 1.1.3.6). Catalysed by cholesterol oxidase: DN051_05500, DN051_16485.
Cholest-4-en-3-one <=> Delta4-Dafachronic acid. Cholest-4-en-3-one + 6 Reduced ferredoxin + 6 H+ + 3 Oxygen <=> Delta4-Dafachronic acid + 6 Oxidized ferredoxin + 4 H2O (R11357, EC 1.14.15.29). Catalysed by cholest-4-en-3-one 26-monooxygenase: DN051_26755.
